Energy Metabolism in Clostridium fimetarium DSM 9179
Subsystem of EMBL GEMs Clostridium fimetarium DSM 9179, a genome-scale metabolic model of Clostridium fimetarium DSM 9179. It holds 6 reactions and 8 genes.
The model file names no subsystems; reactions are grouped by the subsystem or pathway that their identifiers have in BiGG, VMH, KEGG or MetaCyc, so a group may be only a fragment of its pathway.

- 2 Fe3+ [extracellular space] + Ubiquinol [cytosol] => 2 Fe2+ [extracellular space] + 2 H+ [extracellular space] + Ubiquinone [cytosol]. Quinon:iron(III) oxidoreductase, no gene assigned.
- 3 H+ [cytosol] + Nicotinamide adenine dinucleotide - reduced [cytosol] + Ubiquinone [cytosol] => Nicotinamide adenine dinucleotide [cytosol] + 2 H+ [extracellular space] + Ubiquinol [cytosol]. NADH dehydrogenase, encoded by WP_092455678.1.
- 3 H+ + Nicotinamide adenine dinucleotide - reduced + Ferredoxin (reduced form 4:2) => 2 H2 + Nicotinamide adenine dinucleotide + Ferredoxin (oxidized form 4:2) in the cytosol. Ferredoxin NADH linked hydrogenase, encoded by WP_092457071.1 and WP_092457074.1 and WP_092457077.1.
- 2 H2 + Nicotinamide adenine dinucleotide phosphate + Ferredoxin (oxidized form 4:2) <=> 3 H+ + Nicotinamide adenine dinucleotide phosphate - reduced + Ferredoxin (reduced form 4:2) in the cytosol. Ferredoxin NADPH linked hydrogenase, encoded by WP_092457071.1 and WP_092457074.1 and WP_092457077.1.
- Nicotinamide adenine dinucleotide - reduced + 2 Rubredoxin oxidized => H+ + Nicotinamide adenine dinucleotide + 2 Rubredoxin reduced in the cytosol. Rubredoxin oxidoreductase, encoded by (WP_092454640.1 and WP_092456650.1) or (WP_092456650.1 and WP_092456794.1).
- 4 H+ + O2 + 4 Rubredoxin reduced => 2 H2O + 4 Rubredoxin oxidized in the cytosol. Rubredoxin oxygen reductase, encoded by (WP_092454640.1 and WP_092457254.1) or (WP_092456794.1 and WP_092457254.1).

Genes: WP_092457071.1, WP_092457074.1, WP_092457077.1, WP_092455678.1, WP_092454640.1, WP_092456650.1, WP_092456794.1, WP_092457254.1